NAD de novo biosynthesis I (from aspartate) in an organism or community that the file does not name
Subsystem of C_acetobutylicum (DriesClose/Validation-PaRMMoSaHN), a genome-scale metabolic model of an organism or community that the file does not name. It holds 9 reactions and 6 genes.

1. ATP:nicotinamide-nucleotide adenylyltransferase, EC 2.7.7.18
   ATP + Nicotinamide ribonucleotide <-> PPi + NAD  (cytosol)
   Genes: BCPNCO_06625

2. L-Aspartic acid:oxygen oxidoreductase (deaminating), EC 1.4.3.16
   H2O + O2 + L-Aspartate -> H2O2 + NH3 + Oxaloacetate  (cytosol)
   Genes: BCPNCO_05410

3. L-aspartate:oxygen oxidoreductase, EC 1.4.3.16
   O2 + L-Aspartate -> H+ + H2O2 + Iminoaspartate  (cytosol)
   Genes: BCPNCO_05410

4. glycerone phosphate:iminosuccinate alkyltransferase (cyclizing), EC 2.5.1.72
   Iminoaspartate + Glycerone-phosphate -> 2 H2O + Phosphate + Quinolinate  (cytosol)
   Genes: BCPNCO_05415

5. Nicotinate-nucleotide:pyrophosphate phosphoribosyltransferase (carboxylating), EC 2.4.2.19
   H+ + PRPP + Quinolinate -> PPi + CO2 + Nicotinate ribonucleotide  (cytosol)
   Genes: BCPNCO_05405

6. ATP:nicotinamide-nucleotide adenylyltransferase, EC 2.7.7.18
   ATP + Nicotinate ribonucleotide <-> PPi + Deamido-NAD  (cytosol)
   Genes: BCPNCO_06625

7. deamido-NAD+:ammonia ligase (AMP-forming), EC 6.3.5.1
   NH3 + ATP + Deamido-NAD -> PPi + 2 H+ + NAD + AMP  (cytosol)
   Genes: BCPNCO_05540 or BCPNCO_09205

8. Deamido-NAD+:L-glutamine amido-ligase (AMP-forming), EC 6.3.5.1
   H2O + ATP + L-Glutamine + Deamido-NAD -> PPi + 2 H+ + NAD + L-Glutamate + AMP  (cytosol)
   Genes: BCPNCO_05540 or BCPNCO_09205

9. L-aspartate : fumarate oxidoreductase (deaminating), EC 1.4.3.16
   L-Aspartate + Fumarate -> H+ + Succinate + Iminoaspartate  (cytosol)
   Genes: BCPNCO_05410

Genes: BCPNCO_06625, BCPNCO_05540, BCPNCO_09205, BCPNCO_05410, BCPNCO_05405, BCPNCO_05415